One subsystem of Parabacteroides distasonis ATCC 8503 (maitevs/proyecto_redes), a genome-scale metabolic model of Parabacteroides distasonis ATCC 8503: 18 reactions and 33 genes.
The model file names no subsystems; reactions are grouped by the subsystem or pathway that their identifiers have in BiGG, VMH, KEGG or MetaCyc, so a group may be only a fragment of its pathway.

- Beta-D-glucose <=> D-glucose in the cytosol. Aldose 1-epimerase (glucose), reversible, encoded by 435591.18.peg.3821 or 435591.18.peg.1703.
- ATP-energy + D-glucose => ADP + D-Glucose 6-phosphate + Proton in the cytosol. Hexokinase (D-Glucose:ATP) (EC 2.7.1.1, 2.7.1.2), encoded by 435591.18.peg.1275 or 435591.18.peg.1666 or 435591.13.peg.2842 or 435591.18.peg.3348 or 435591.18.peg.3659.
- D-Glucose 6-phosphate <=> D-Fructose 6-phosphate in the cytosol. Glucose-6-Phosphate Isomerase (EC 5.3.1.9), encoded by 435591.13.140_27.peg or 435591.13.3252_28.peg or 435591.13.3254_27.peg.
- Beta-D-glucose-6-Phosphate <=> D-Fructose 6-phosphate in the cytosol. Beta-D-Glucose 6-phosphate ketol-isomerase (EC 5.3.1.9), encoded by 435591.18.peg.3349 or 435591.18.peg.144.
- ATP-energy + D-Fructose 6-phosphate => ADP + D-Fructose 1,6-bisphosphate + Proton in the cytosol. Phosphofructokinase (EC 2.7.1.11), encoded by 435591.13.2799_22.peg or 435591.13.3697_22.peg.
- D-Fructose 1,6-bisphosphate <=> Dihydroxyacetone phosphate + Glyceraldehyde 3-phosphate in the cytosol. Fructose-Bisphosphate Aldolase (EC 4.1.2.13), encoded by 435591.13.1466_4.peg or 435591.13.1930_5.peg.
- Dihydroxyacetone phosphate <=> Glyceraldehyde 3-phosphate in the cytosol. Triose-Phosphate Isomerase (EC 5.3.1.1), encoded by 435591.13.2672_45.peg.
- Glyceraldehyde 3-phosphate + Nicotinamide adenine dinucleotide + Hydrogenphosphate <=> 3-Phospho-D-glyceroyl phosphate + Proton + Nicotinamide adenine dinucleotide - reduced in the cytosol. Glyceraldehyde-3-Phosphate Dehydrogenase (EC 1.2.1.12, 1.2.1.59), encoded by 435591.13.279_11.peg.
- 3-Phospho-D-glycerate + ATP-energy <=> 3-Phospho-D-glyceroyl phosphate + ADP in the cytosol. Phosphoglycerate Kinase (EC 2.7.2.3), encoded by 435591.13.659_30.peg.
- D-Fructose 1,6-bisphosphate + Water => D-Fructose 6-phosphate + Hydrogenphosphate in the cytosol. Fructose-Bisphosphatase (EC 3.1.3.11), encoded by 435591.13.3632_9.peg.
- Dihydrolipolprotein + Nicotinamide adenine dinucleotide => Proton + Lipoylprotein + Nicotinamide adenine dinucleotide - reduced in the cytosol. Glycine-cleavage complex (EC 1.8.1.4), encoded by 435591.18.peg.3093 or 435591.18.peg.3217 or (435591.18.peg.3217 and 435591.18.peg.465).
- D-Glycerate 2-phosphate <=> Water + Phosphoenolpyruvate in the cytosol. Enolase (EC 4.2.1.11), encoded by 435591.13.2335_3.peg or 435591.13.3355_3.peg.
- ADP + Proton + Phosphoenolpyruvate => ATP-energy + Pyruvate in the cytosol. Pyruvate Kinase (EC 2.7.1.40), encoded by 435591.13.3263_36.peg.
- ATP-energy + Beta-D-glucose => ADP + Beta-D-glucose-6-Phosphate + Proton in the cytosol. ATPD-glucose 6-phosphotransferase, encoded by (435591.18.peg.1666 or 435591.18.peg.2910 or 435591.18.peg.3348 or 435591.18.peg.3659) or 435591.18.peg.1275.
- Beta-D-glucose 1-phosphate <=> Beta-D-glucose-6-Phosphate in the cytosol. Phosphoglucomutase, encoded by 435591.18.peg.141.
- D-Glycerate 2-phosphate <=> 3-Phospho-D-glycerate in the cytosol. Phosphoglycerate Mutase (EC 5.4.2.1, 5.4.2.11, 5.4.2.12), encoded by 435591.13.2605_33.peg or 435591.13.2633_34.peg or 435591.13.581_33.peg.
- Water + Salicin 6-phosphate => 2-hydroxymethyl phenol + D-Glucose 6-phosphate in the cytosol. 6-phospho-beta-glucosidase (EC 3.2.1.86), no gene assigned.
- Dihydrolipoamide + Nicotinamide adenine dinucleotide => Proton + Lipoamide + Nicotinamide adenine dinucleotide - reduced in the cytosol. Pyruvate dehydrogenase (dihydrolipoamide dehydrogenase), encoded by 435591.18.peg.3093 or 435591.18.peg.648 or 435591.18.peg.692.

Genes: 435591.18.peg.3821, 435591.18.peg.1703, 435591.18.peg.3093, 435591.18.peg.3217, 435591.18.peg.465, 435591.18.peg.1666, 435591.18.peg.2910, 435591.18.peg.3348, 435591.18.peg.3659, 435591.18.peg.1275, 435591.13.2335_3.peg, 435591.13.3355_3.peg, 435591.13.1466_4.peg, 435591.13.1930_5.peg, 435591.13.3632_9.peg, 435591.18.peg.3349, 435591.18.peg.144, 435591.13.279_11.peg, 435591.13.peg.2842, 435591.13.140_27.peg, 435591.13.3252_28.peg, 435591.13.3254_27.peg, 435591.13.659_30.peg, 435591.13.2605_33.peg, 435591.13.2633_34.peg, 435591.13.581_33.peg, 435591.13.2672_45.peg, 435591.18.peg.648, 435591.18.peg.692, 435591.13.2799_22.peg, 435591.13.3697_22.peg, 435591.13.3263_36.peg, 435591.18.peg.141

Subsystem: Glycolysis / Gluconeogenesis